Clostridium beijerincki beijerinckii NCIMB 8052 (ModelSEED/ProjectNotebooks): Amino sugar and nucleotide sugar metabolism
Organism: an organism or community that the file does not name
12 reactions and 14 genes.
The model file names no subsystems; reactions are grouped by the subsystem or pathway that their identifiers have in BiGG, VMH, KEGG or MetaCyc, so a group may be only a fragment of its pathway.

- H2O + N-Acetyl-D-glucosamine 6-phosphate <-> D-Glucosamine phosphate + Acetate in the cytosol. N-Acetyl-D-glucosamine-6-phosphate amidohydrolase (EC 3.5.1.25), encoded by peg_4483.
- D-Glucosamine phosphate + H2O -> NH3 + D-fructose-6-phosphate in the cytosol. D-Glucosamine-6-phosphate ketol-isomerase(deaminating) (EC 3.5.99.6), encoded by peg_4481.
- D-Glucosamine1-phosphate <-> D-Glucosamine phosphate in the cytosol. D-Glucosamine 1-phosphate 1,6-phosphomutase (EC 5.4.2.10), encoded by peg_210.
- Acetyl-CoA + D-Glucosamine1-phosphate -> H+ + N-Acetyl-D-glucosamine1-phosphate + CoA in the cytosol. Acetyl-CoA:D-glucosamine-1-phosphate N-acetyltransferase (EC 2.3.1.157), encoded by peg_81.
- N-Acetyl-D-glucosamine1-phosphate + UTP <-> UDP-N-acetylglucosamine + PPi in the cytosol. UTP:N-acetyl-alpha-D-glucosamine-1-phosphate uridylyltransferase (EC 2.7.7.23), encoded by peg_81.
- UDP-N-acetylglucosamine + H2O <-> N-Acetyl-D-mannosamine + UDP in the cytosol. UDP-N-acetyl-D-glucosamine 2-epimerase (EC 3.2.1.183, 5.1.3.14), encoded by peg_4545 or peg_408.
- Phosphoenolpyruvate + H2O + N-Acetyl-D-mannosamine -> H+ + Phosphate + Neu5Ac in the cytosol. N-Acetylneuraminate pyruvate-lyase (pyruvate-phosphorylating) (EC 2.5.1.56, 4.1.3.19), encoded by peg_4198.
- CTP + Neu5Ac -> PPi + CMP-N-acetylneuraminate in the cytosol. CTP:N-acylneuraminate cytidylyltransferase (EC 2.7.7.43), encoded by peg_4197.
- UDP-N-acetylglucosamine <-> UDP-N-acetyl-D-galactosamine in the cytosol. UDP-N-acetyl-D-glucosamine 4-epimerase (EC 5.1.3.2, 5.1.3.7), encoded by peg_3587 or peg_4630 or peg_4339.
- UDP-N-acetylglucosamine <-> UDP-N-acetyl-D-mannosamine in the cytosol. UDP-N-acetyl-D-glucosamine 2-epimerase (EC 5.1.3.14), encoded by peg_4545 or peg_408.
- Phosphoenolpyruvate + UDP-N-acetylglucosamine <-> H+ + Phosphate + UDP-N-acetylglucosamine enolpyruvate in the cytosol. Phosphoenolpyruvate:UDP-N-acetyl-D-glucosamine (EC 2.5.1.7), encoded by peg_419 or peg_4978.
- H+ + NADPH + UDP-N-acetylglucosamine enolpyruvate -> NADP + UDP-MurNAc in the cytosol. UDP-N-acetylmuramate:NADP+ oxidoreductase (EC 1.1.1.158, 1.3.1.98), encoded by peg_4774.

Genes: peg_4481, peg_4483, peg_210, peg_81, peg_4197, peg_4545, peg_408, peg_3587, peg_4630, peg_4339, peg_419, peg_4978, peg_4198, peg_4774